Cell wall biosynthesis in Campylobacter coli 90 3
Subsystem of AGORA2 Campylobacter coli 90 3, a genome-scale metabolic model of Campylobacter coli 90 3, version 2.01. It holds 25 reactions and 29 genes.

1. R07384 (CDPEAS)
   CMP + 2 proton + Plasmenylethanolamine ⇌ 1-Alkenyl-2-acylglycerol + CDP-ethanolamine(1-)  (cytosol)
   Genes: mraY or CCO10_RS01880
   MetaNetX MNXR17268

2. Ethanolamine ammonia-lyase (ETHAAL), EC 4.3.1.7
   Ethanolamine → Acetaldehyde + Ammonium  (cytosol)
   Genes: CCO10_RS06545 or WP_002780460.1 or WP_002783308.1 or purB or CCO10_RS04560
   Rhea 15316; KEGG R00749; MetaNetX MNXR97968

3. glucosamine-1-phosphate N-acetyltransferase (G1PACT), EC 2.3.1.157
   Acetyl-CoA + D-Glucosamine 1-phosphate → N-Acetyl-D-glucosamine 1-phosphate + Coenzyme A + proton  (cytosol)
   Genes: 887286.3.899_5_4.peg
   MetaNetX MNXR2417

4. glutamine synthetase (uaaAgld) (GLNSP1), EC 6.3.1.2
   ATP + Ammonium + Undecaprenyl-diphospho-N-acetylmuramoyl-(N-acetylglucosamine)-L-alanyl-D-glutamyl-L-lysyl-D-alanyl-D-alanine → ADP + proton + hydrogenphosphate + Undecaprenyl-diphospho-N-acetylmuramoyl-(N-acetylglucosamine)-L-alanyl-D-glutaminyl-L-lysyl-D-alanyl-D-alanine  (cytosol)
   Genes: CCO10_RS03320
   MetaNetX MNXR83019

5. Hexadecanoyl(palmitoyl)-glycerol-3-phosphate O-acyltransferase (HDG3PACT)
   Glycerol 3-phosphate + fa6coa,Iso-C16:0 CoA Isohexadecanoyl-CoA ⇌ 1-hexadecanoyl-sn-glycerol 3-phosphate + Coenzyme A  (cytosol)
   Genes: plsY or (CCO10_RS07695 and CCO10_RS07835)
   MetaNetX MNXR80496

6. phosphoglucosamine mutase (PGAMT), EC 5.4.2.10
   D-Glucosamine 1-phosphate ⇌ D-Glucosamine 6-phosphate  (cytosol)
   Genes: 887286.3.284_3.peg or 887286.3.936_3.peg
   MetaNetX MNXR4183

7. Stearoyl-glycerol-3-phosphate O-acyltransferase (SGAT)
   Glycerol 3-phosphate + Stearoyl-CoA (n-C18:0CoA) → 1-octadecanoyl-sn-glycerol 3-phosphate + Coenzyme A  (cytosol)
   Genes: plsY or (CCO10_RS07695 and CCO10_RS07835)
   MetaNetX MNXR92341

8. Tetradecanoyl-CoA(myristoyl)-glycerol-3-phosphate O-acyltransferase (TDG3PACT)
   Glycerol 3-phosphate + Tetradecanoyl-CoA (n-C14:0CoA) ⇌ 1-tetradecanoyl-sn-glycerol 3-phosphate + Coenzyme A  (cytosol)
   Genes: plsY or (CCO10_RS07835 and CCO10_RS07695)
   MetaNetX MNXR28660

9. DTDP-4-Dehydrorhamnose 3, 5-Epimerase (TDPDRE), EC 5.1.3.13
   dTDP-4-dehydro-6-deoxy-alpha-D-glucose(2-) → dTDP-4-dehydro-6-deoxy-L-mannose(2-)  (cytosol)
   MetaNetX MNXR74752

10. UDP-N-acetylenolpyruvoylglucosamine reductase (UAPGR), EC 1.1.1.158
   proton + Nicotinamide adenine dinucleotide phosphate - reduced + UDP-N-acetyl-3-O-(1-carboxyvinyl)-D-glucosamine → Nicotinamide adenine dinucleotide phosphate + UDP-N-acetylmuramate  (cytosol)
   Genes: CCO10_RS06185 or FOC43_RS07065
   MetaNetX MNXR55988

11. UDP-N-acetylmuramoyl-L-alanine synthetase (UAMAS), EC 6.3.2.8
   L-alanine + ATP + UDP-N-acetylmuramate → ADP + proton + hydrogenphosphate + UDP-N-acetylmuramoyl-L-alanine  (cytosol)
   Genes: CCO10_RS07110
   MetaNetX MNXR55986

12. UDP-N-acetylmuramoyl-L-alanyl-D-glutamate synthetase (UAMAGS), EC 6.3.2.9
   ATP + D-Glutamate + UDP-N-acetylmuramoyl-L-alanine → ADP + proton + hydrogenphosphate + UDP-N-acetylmuramoyl-L-alanyl-D-glutamate  (cytosol)
   Genes: WP_002784561.1 or CCO10_RS01875
   MetaNetX MNXR5205

13. UDP-N-acetylmuramoyl-L-alanyl-D-glutamate:L-lysine ligase (AMAGLL)
   ATP + L-lysine + UDP-N-acetylmuramoyl-L-alanyl-D-glutamate ⇌ ADP + proton + hydrogenphosphate + UDP-N-acetylmuramoyl-L-alanyl-alpha-D-glutamyl-L-lysine  (cytosol)
   Genes: CCO10_RS02445 or WP_002784378.1

14. UDP-N-acetylmuramoyl-L-alanyl-D-glutamyl-meso-2,6-diaminopimelate synthetase (UAAGDS), EC 6.3.2.13
   meso-2,6-Diaminoheptanedioate + ATP + UDP-N-acetylmuramoyl-L-alanyl-D-glutamate → ADP + proton + hydrogenphosphate + UDP-N-acetylmuramoyl-L-alanyl-D-gamma-glutamyl-meso-2,6-diaminopimelate  (cytosol)
   Genes: CCO10_RS08420 or WP_002783046.1
   MetaNetX MNXR5186

15. UDP-N-acetylmuramoyl-L-alanyl-D-glutamyl-meso-2,6-diaminopimeloyl-D-alanyl-D-alanine synthetase (UGMDDS), EC 6.3.2.15
   D-Alanyl-D-alanine + ATP + UDP-N-acetylmuramoyl-L-alanyl-D-gamma-glutamyl-meso-2,6-diaminopimelate → ADP + proton + hydrogenphosphate + UDP-N-acetylmuramoyl-L-alanyl-D-glutamyl-meso-2,6-diaminopimeloyl-D-alanyl-D-alanine  (cytosol)
   MetaNetX MNXR5251

16. phospho-N-acetylmuramoyl-pentapeptide-transferase (meso-2,6-diaminopimelate) (PAPPT3), EC 2.7.8.13
   Undecaprenyl phosphate + UDP-N-acetylmuramoyl-L-alanyl-D-glutamyl-meso-2,6-diaminopimeloyl-D-alanyl-D-alanine → Undecaprenyl-diphospho-N-acetylmuramoyl-L-alanyl-D-glutamyl-meso-2,6-diaminopimeloyl-D-alanyl-D-alanine + UMP  (cytosol)
   Genes: CCO10_RS01880 or mraY
   MetaNetX MNXR4101

17. UDP-N-acetylglucosamine-N-acetylmuramyl-(pentapeptide)pyrophosphoryl-undecaprenol N-acetylglucosamine transferase (UAGPT3), EC 2.4.1.227
   UDP-N-acetyl-alpha-D-glucosamine(2-) + Undecaprenyl-diphospho-N-acetylmuramoyl-L-alanyl-D-glutamyl-meso-2,6-diaminopimeloyl-D-alanyl-D-alanine → proton + Undecaprenyl-diphospho-N-acetylmuramoyl-(N-acetylglucosamine)-L-ala-D-glu-meso-2,6-diaminopimeloyl-D-ala-D-ala + UDP  (cytosol)
   Genes: CCO10_RS07190 or WP_002779076.1
   MetaNetX MNXR55985

18. glutamine synthetase (uaagmda) (GLNSP3), EC 6.3.1.2
   ATP + Ammonium + Undecaprenyl-diphospho-N-acetylmuramoyl-(N-acetylglucosamine)-L-ala-D-glu-meso-2,6-diaminopimeloyl-D-ala-D-ala → ADP + proton + hydrogenphosphate + Undecaprenyl-diphospho-N-acetylmuramoyl-(N-acetylglucosamine)-L-alanyl-D-glutaminyl-meso-2,6-diaminopimeloyl-D-alanyl-D-alanine  (cytosol)
   Genes: CCO10_RS03320
   MetaNetX MNXR83021

19. Peptidoglycan subunit synthesis (PEPGLY)
   Peptidoglycan polymer (n-1 subunits) + proton + Undecaprenyl-diphospho-N-acetylmuramoyl-(N-acetylglucosamine)-L-ala-D-glu-meso-2,6-diaminopimeloyl-D-ala-D-ala → Peptidoglycan polymer (n subunits) + Carbon dioxide + Undecaprenyl diphosphate  (cytosol)
   Genes: CCO10_RS08945
   MetaNetX MNXR67415

20. undecaprenyl-diphosphatase (UDCPDP), EC 3.6.1.27
   Water + Undecaprenyl diphosphate → proton + hydrogenphosphate + Undecaprenyl phosphate  (cytosol)
   Genes: CCO10_RS05725
   MetaNetX MNXR55989

21. phospho-N-acetylmuramoyl-pentapeptide-transferase (gamma-glutamate) (PAPPT2), EC 2.7.8.13
   UDP-N-acetylmuramoyl-L-alanyl-gamma-D-glutamyl-L-lysyl-D-alanyl-D-alanine + Undecaprenyl phosphate → Undecaprenyl-diphospho-N-acetylmuramoyl-L-alanyl-gamma-D-glutamyl-L-lysyl-D-alanyl-D-alanine + UMP  (cytosol)
   Genes: CCO10_RS01880 or mraY
   MetaNetX MNXR55822

22. UDP-N-acetylglucosamine-N-acetylmuramyl-(pentapeptide)pyrophosphoryl-undecaprenol N-acetylglucosamine transferase (UAGPT2), EC 2.4.1.227
   Undecaprenyl-diphospho-N-acetylmuramoyl-L-alanyl-gamma-D-glutamyl-L-lysyl-D-alanyl-D-alanine + UDP-N-acetyl-alpha-D-glucosamine(2-) → proton + Undecaprenyl-diphospho-N-acetylmuramoyl-(N-acetylglucosamine)-L-alanyl-gamma-D-glutamyl-L-lysyl-D-alanyl-D-alanine + UDP  (cytosol)
   Genes: WP_002779076.1 or CCO10_RS07190
   MetaNetX MNXR55984

23. glutamine synthetase (uaaGgla) (GLNSP2), EC 6.3.1.2
   ATP + Ammonium + Undecaprenyl-diphospho-N-acetylmuramoyl-(N-acetylglucosamine)-L-alanyl-gamma-D-glutamyl-L-lysyl-D-alanyl-D-alanine → ADP + proton + hydrogenphosphate + Undecaprenyl-diphospho-N-acetylmuramoyl-(N-acetylglucosamine)-L-alanyl-D-isoglutaminyl-L-lysyl-D-alanyl-D-alanine  (cytosol)
   Genes: CCO10_RS03320
   MetaNetX MNXR83020

24. Undecaprenyl diphosphate synthase (UDCPDPS), EC 2.5.1.31
   Farnesyl diphosphate + 8 Isopentenyl diphosphate → 8 Diphosphate + Undecaprenyl diphosphate  (cytosol)
   Genes: CCO10_RS04830
   MetaNetX MNXR55990

25. URFGTT, EC 2.1.1.-
   2-Octaprenyl-6-methoxy-1,4-benzoquinone + S-Adenosyl-L-methionine → 2-Octaprenyl-3-methyl-6-methoxy-1,4-benzoquinone + S-Adenosyl-L-homocysteine + proton  (cytosol)
   Genes: 887286.3.321_13.peg
   MetaNetX MNXR56039